GCF_002393265.1 (allons42/eBiota), a genome-scale metabolic model of an organism or community that the file does not name: subsystems with one or two reactions
The model file names no subsystems; reactions are grouped by the subsystem or pathway that their identifiers have in BiGG, VMH, KEGG or MetaCyc, so a group may be only a fragment of its pathway.

Ubiquinone and other terpenoid-quinone biosynthesis
- 2-Oxoglutarate + H+ + Isochorismate -> 2-Succinyl-6-hydroxy-2,4-cyclohexadiene-1-carboxylate + CO2 + Pyruvate in the cytosol. 2 succinyl 6 hydroxy 2 4 cyclohexadiene 1 carboxylate synthase (EC 2.2.1.9, 2.5.1.64, 4.1.1.71), encoded by WP_096741569.1.

PHAs Metabolism
- (R)-3-Hydroxyhexanoyl-[acyl-carrier protein] + CoA <-> Acyl carrier protein + (R)-Hydroxyhexanoyl-CoA in the cytosol. 3 Hydroxyacyl ACPCoA Transacylase, no gene assigned.
- 3-Oxohexanoyl-CoA + H+ + NADPH <-> NADP+ + (R)-Hydroxyhexanoyl-CoA in the cytosol. 3R  3 Hydroxyacyl CoANADP oxidoreductase (EC 1.1.1.36), no gene assigned.

Aromatic Acid Breakdown
- H+ [periplasm] + 3 Hydroxyphenylacetic acid [periplasm] -> H+ [cytosol] + 3 Hydroxyphenylacetic acid [cytosol]. HPA permease, encoded by WP_096741586.1.
- H+ + NADH + O2 + 3 Hydroxyphenylacetic acid -> H2O + NAD+ + 3-4-Dihydroxyphenylacetate in the cytosol. HPA monooxygenase (EC 1.14.14.9), no gene assigned.

Benzoate degradation
- CoA + 3-Oxoadipyl-CoA -> Acetyl-CoA + Succinyl-CoA in the cytosol. 3-oxoadipyl-CoA thiolase (EC 2.3.1.174), encoded by WP_096742408.1.

Carbohydrate Metabolism
- (S)-2-Acetolactate + H+ -> CO2 + R Acetoin in the cytosol. Acetolactate decarboxylase (EC 4.1.1.5), encoded by WP_081117695.1.

Vitamins & Cofactor Biosynthesis
- Acyl carrier protein + H2O -> Apoprotein + H+ + Pantetheine 4'-phosphate in the cytosol. [acyl-carrier-protein] phosphodiesterase (EC 3.1.4.14), encoded by WP_005225804.1.

Alternate Carbon, Butanediol Metabolism
- CoA + NAD+ + R Acetoin -> Acetaldehyde + Acetyl-CoA + H+ + NADH in the cytosol. Acetoin dehydrogenase, encoded by WP_077452887.1 or (WP_096741712.1 and WP_096741713.1 and WP_096741714.1).

Pyruvate Met
- Acetyl phosphate + H2O -> Acetate + H+ + Phosphate in the cytosol. Acylphosphatase (2) (EC 3.6.1.7), encoded by WP_005236969.1.

Nucleotides
- DAMP + DATP <-> 2 DADP in the cytosol. Adenylate kinase (d form), encoded by WP_096742105.1.

Coenzymes and prosthetic groups
- 5-amino-1-(5-phospho-D-ribosyl)imidazole + H2O -> 4-Amino-5-hydroxymethyl-2-methylpyrimidine + Glycolaldehyde + 0.5 O2 + Phosphate in the cytosol. 4 amino 5 hydroxymethyl 2 methylpyrimidine synthetase, no gene assigned.

Purine metabolism (De novo)
- 5-amino-1-(5-phospho-D-ribosyl)imidazole + ATP + CO2 + H2O -> 5-amino-1-(5-phospho-D-ribosyl)imidazole-4-carboxylate + ADP + 2 H+ + Phosphate in the cytosol. Phosphoribosylaminoimidazole carboxylase  ATP dependent, encoded by WP_010749580.1 and WP_015509893.1.

Stickland Reaction
- 2-Oxoglutarate + D-Alanine <-> D-Glutamate + Pyruvate in the cytosol. D-alanine transaminase (EC 2.6.1.21), encoded by WP_077453462.1.

Glycerolipid metabolism
- D-Glyceraldehyde + H+ + NADPH -> Glycerol + NADP+ in the cytosol. Alcohol dehydrogenase  glycerol  NADP (EC 1.1.1.72), encoded by WP_074931714.1 or WP_086291569.1.
- ATP + Dihydroxyacetone -> ADP + Dihydroxyacetone phosphate + H+ in the cytosol. Dihydroxyacetone kinase (EC 2.7.1.29), encoded by WP_005228158.1 or WP_096741715.1.

Purine metabolism
- Allantoin [extracellular space] + H+ [extracellular space] <-> Allantoin [cytosol] + H+ [cytosol]. Allantoin transport in via proton symport, no gene assigned.
- ATP + Deoxyadenosine -> ADP + DAMP + H+ in the cytosol. Deoxyadenosine kinase (EC 2.7.1.76), encoded by WP_008379503.1.

Starch metabolism
- 499 H2O + Starch n=1200 repeat units (300 repeat units amylose, 900 repeat units amylopectin, corresponds to potatoe starch) -> 100 D-Glucose + 100 Maltose + 300 Maltotriose in the extracellular space. Starch hydrolysis by alpha-1,4-amylase and alpha-1,6 pullulanase, encoded by WP_096742016.1.
- 399 H2O + Pullulan (n=1200 repeat units, alpha-1,4 and alph-1,6 bounds) -> 400 Maltotriose in the extracellular space. Pullulane hydrolysis by alpha-1,6 pullulanase and ?, encoded by WP_096742016.1.

Phenylalanine, tyrosine and tryptophan biosynthesis
- Chorismate + Ammonium -> Anthranilate + H+ + H2O + Pyruvate in the cytosol. Anthranilate synthase 2 (EC 4.1.3.27), encoded by WP_096741322.1 and WP_096741323.1.

beta-Alanine metabolism
- Beta-Alanine + Pyruvate <-> L-Alanine + Malonate semialdehyde in the cytosol. B alanine pyruvate aminotransferase (EC 2.6.1.18), no gene assigned.

Alternate Carbon and Nitrogen source, Amines and Polyamines Metabolism
- H2O + Choline sulfate -> Choline + H+ + Sulfate in the cytosol. CHOLINE-SULFATASE-RXN (EC 3.1.6.6), encoded by WP_096741452.1.

Other Amino Acid Metabolism
- D-Alanine + H2O + O2 -> Hydrogen peroxide + Ammonium + Pyruvate in the cytosol. D amino acid oxidase (EC 1.4.3.3), encoded by WP_096742550.1.

Folate biosynthesis
- Dihydroneopterin -> Glycolaldehyde + 2 Amino 4 hydroxy 6 hydroxymethyl 7 8 dihydropteridine in the cytosol. Dihydroneopterin aldolase, no gene assigned.
- 4-Aminobenzoate + 2 Amino 4 hydroxy 6 hydroxymethyl 7 8 dihydropteridine -> Dihydropteroate + H2O in the cytosol. Dihydropteroate synthase, no gene assigned.

Phenylacetyl-CoA pathway
- CoA + 2 H2O + 1,2-Dihydroxy-1,2-dihydrophenylacetyl-CoA -> (3S)-3-Hydroxyadipyl-CoA + Acetyl-CoA + H+ + H2 in the cytosol. 1,2-Dihydroxy-1,2-dihydrophenylacetyl-CoA Hydratase/Isomerase/Ketothiolase complex, no gene assigned.

Riboflavin metabolism
- GTP + 3 H2O -> Formate + 2 H+ + Diphosphate + 2 5 Diamino 6 hydroxy 4 5 phosphoribosylamino pyrimidine in the cytosol. GTP cyclohydrolase II, encoded by WP_192940729.1.
- H+ + H2O + 2 5 Diamino 6 hydroxy 4 5 phosphoribosylamino pyrimidine -> 5-Amino-6-(5'-phosphoribosylamino)uracil + Ammonium in the cytosol. Diaminohydroxyphosphoribosylaminopyrimidine deaminase, encoded by WP_096741882.1.

Fructose and mannose metabolism
- D-Fructose 1-phosphate <-> Dihydroxyacetone phosphate + D-Glyceraldehyde in the cytosol. D Fructose 1 phosphate D glyceraldehyde 3 phosphate lyase (EC 4.1.2.13), encoded by WP_005228297.1.
- NAD+ + D-Sorbitol -> D-Fructose + H+ + NADH in the cytosol. D sorbitol dehydrogenase  D fructose producing (EC 1.1.1.15), encoded by WP_096742638.1.

Phosphate and sulfur
- Methanesulfonate + O2 + Flavin mononucleotide reduced -> Formaldehyde + FMN + H+ + H2O + Sulfite in the cytosol. FmnRD dependent monooxygenase  methanesulfonate, no gene assigned.

Photosynthesis
- H+ + NADP+ + 2 Reduced ferredoxin <-> NADPH + 2 Oxidized ferredoxin in the cytosol. Ferredoxin---NADP+ reductase (EC 1.18.1.2), encoded by WP_096742365.1.

Glycine, serine and threonine metabolism
- Glycine + H+ + Lipoylprotein -> CO2 + S Aminomethyldihydrolipoylprotein in the cytosol. Glycine-cleavage complex (EC 1.4.4.2), encoded by WP_010749086.1.
- NAD+ + Dihydrolipoyl carrier protein LarG -> H+ + NADH + Lipoyl carrier protein LarG in the cytosol. Dihydrolipoamide dehydrogenase, encoded by WP_010749086.1.

One carbon pool by folate
- 5,6,7,8-Tetrahydrofolate + S Aminomethyldihydrolipoylprotein -> 5,10-Methylenetetrahydrofolate + Ammonium + Dihydrolipolprotein in the cytosol. Glycine cleavage complex (EC 2.1.2.10), encoded by WP_010749086.1.

Glucan Metabolism
- 3 H2O + Beta-1,3/1,4-glucan (Barley, n=4, Glc beta1->3,4 Glc) -> 4 D-Glucose in the cytosol. Glucan hydrolysis by beta-1,4- and beta-1,3 glucosidase, encoded by WP_096741746.1 or WP_096741890.1.
- 5 H2O + Beta-1,3/1,4-glucan (Barley, n=6, Glc beta1->3,4 Glc) -> 6 D-Glucose in the cytosol. Glucan hydrolysis by beta-1,4- and beta-1,3 glucosidase, encoded by WP_096741746.1 or WP_096741890.1.

Putative Transporters
- 4-Aminobutanoate [cytosol] + L-Glutamate [extracellular space] <-> L-Glutamate [cytosol] + 4-Aminobutanoate [extracellular space]. 4-aminobutyrate/glutamate antiport, encoded by WP_010748933.1.

Glyoxylate and dicarboxylate metabolism
- Glycine + H2O + O2 -> Glyoxylate + Hydrogen peroxide + Ammonium in the cytosol. Glycine oxidase (EC 1.4.3.19, 1.4.3.3), encoded by WP_096742550.1.

Glutathione metabolism
- 2 Reduced glutathione + Hydrogen peroxide -> Oxidized glutathione + 2 H2O in the cytosol. Glutathione peridoxase (EC 1.11.1.9), encoded by WP_077454296.1.

Central Metabolism
- Myo-Inositol + NAD+ -> H+ + NADH + 2-Inosose in the cytosol. Inositol 2-dehydrogenase (EC 1.1.1.18), encoded by WP_010749991.1.
- ATP + Phosphate + Pyruvate -> AMP + H+ + Phosphoenolpyruvate + Diphosphate in the cytosol. Pyruvate,phosphate dikinase. (EC 2.7.9.1), encoded by WP_096742034.1.

Fatty acid elongation
- Acetyl-CoA + 20 H+ + 7 Malonyl-CoA + 14 NADPH -> 7 CO2 + 8 CoA + 6 H2O + Hexadecanoate (n-C16:0) + 14 NADP+ in the cytosol. B-ketoacyl synthetase (palmitate, n-C16:0) (EC 2.3.1.85), encoded by (WP_008378187.1 and WP_077454375.1) or (WP_008378187.1 and WP_077454375.1 and WP_096742669.1).

Anaplerotic Pathway
- Menaquinol 8 + 2 Pyruvate + Dihydrolipoyl carrier protein LarG <-> 2 D-Lactate + Menaquinone 8 + Lipoyl carrier protein LarG in the cytosol. Lactate dehydrogenase, encoded by WP_010749086.1.

Laminarine Metabolism
- H2O + Laminaribiose -> 2 D-Glucose in the cytosol. Laminaribiase, encoded by WP_096741746.1 or WP_096741890.1.

Anaplerotic Reactions
- L-Malate + NAD+ -> CO2 + NADH + Pyruvate in the cytosol. Malic enzyme (NAD) (EC 1.1.1.39), encoded by WP_096741928.1.
- H2O + Diphosphate -> H+ + 2 Phosphate in the cytosol. Inorganic diphosphatase (EC 3.6.1.1), encoded by WP_005228249.1 or WP_081119140.1.

Inositol phosphate metabolism
- D-Glucose 6-phosphate -> 1D-myo-Inositol 1-phosphate in the cytosol. Myo Inositol 1 phosphate synthase (EC 5.5.1.4), no gene assigned.

Sulfur metabolism
- 3 H2O + 3 NADP+ + Methanethiol <-> 4 H+ + Methanesulfonate + 3 NADPH in the cytosol. Metanesulfonate reductase  NADPH2 (EC 1.8.2.2), no gene assigned.
- 2 Reduced glutathione + Thiosulfate <-> Oxidized glutathione + Hydrogen sulfide + Sulfite in the cytosol. Thiosulfate Reductase (EC 2.8.1.3), no gene assigned.

Oxidoreduction of electron transfer metabolites
- 4.5 H+ [cytosol] + NADH [cytosol] + Ubiquinone-8 [cytosol] -> NAD+ [cytosol] + Ubiquinol-8 [cytosol] + 3.5 H+ [extracellular space]. NADH dehydrogenase (ubiquinone-8 & 3.5 protons) (EC 1.6.5.3), encoded by WP_096741662.1 and WP_096742027.1.
- H+ + NADPH + Succinyl-CoA <-> CoA + NADP+ + Succinic semialdehyde in the cytosol. Succinyl-coA reductase (NADPH) (EC 1.2.1.76), encoded by WP_096742661.1.

Nicotinate and nicotinamide metabolism
- H+ + Nicotinate + 5-Phospho-alpha-D-ribose 1-diphosphate -> Nicotinate D-ribonucleotide + Diphosphate in the cytosol. NAPRTase (EC 2.4.2.11), encoded by WP_096741617.1.

Biomass and maintenance functions
- ATP + H2O -> ADP + H+ + Phosphate in the cytosol. Nucleoside-triphosphatase (ATP) (EC 3.6.4.9), encoded by WP_096741852.1 or WP_096741994.1 or WP_096742782.1.
- ATP + H2O -> ADP + H+ + Phosphate in the cytosol. ATP maintenance requirement (EC 3.6.1.15, 3.6.1.3, 3.6.1.5), spontaneous (no gene).

Tyrosine metabolism
- H2O + 2-Oxohept-3-ene-1,7-dioate -> 2,4-Dihydroxyhept-2-enedioate in the cytosol. 2-oxo-hept-3-ene-1,7-dioate hydratase (EC 4.2.1.-), encoded by WP_096741771.1.

Valine, leucine and isoleucine degradation
- 3-Methyl-2-oxobutanoate + CoA + NAD+ -> CO2 + NADH + Isobutyryl-CoA in the cytosol. 2-oxoisovalerate dehydrogenase (acylating; 3-methyl-2-oxobutanoate) (EC 1.2.1.25), encoded by WP_096741713.1.
- (S)-3-Methyl-2-oxopentanoate + CoA + NAD+ -> CO2 + NADH + 2-Methylbutanoyl-CoA in the cytosol. 2-oxoisovalerate dehydrogenase (acylating; 3-methyl-2-oxopentanoate) (EC 1.2.1.25), encoded by WP_096741713.1.

ORN transport
- ATP [cytosol] + H2O [cytosol] + Ornithine [extracellular space] -> ADP [cytosol] + H+ [cytosol] + Ornithine [cytosol] + Phosphate [cytosol]. Ornithine transport via ABC system (EC 3.6.3.21), encoded by WP_192940733.1 or (WP_005227272.1 and WP_015510211.1).

Photorespiration/Glyoxylate Degredation
- H+ + Oxalate -> CO2 + Formate in the cytosol. Oxalate decarboxylase (EC 4.1.1.2), no gene assigned.

Phenylalanine metabolism
- H2 + O2 + Phenylacetyl-CoA -> 1,2-Dihydroxy-1,2-dihydrophenylacetyl-CoA in the cytosol. Phenylacetyl-CoA oxygenase/reductase, encoded by WP_005225166.1 and WP_005228292.1 and WP_008380747.1 and WP_096741406.1 and WP_096742285.1.

Propanoate metabolism
- ATP + Bicarbonate + Propanoyl-CoA -> ADP + H+ + (S)-Methylmalonyl-CoA + Phosphate in the cytosol. Propionyl-CoA carboxylase (EC 6.4.1.3), no gene assigned.

Vitamins and Cofactor Biosynthesis
- D-4'-Phosphopantothenate + CTP + L-Cysteine -> N-((R)-4-Phosphopantothenoyl)-L-cysteine + CDP + H+ + Phosphate in the cytosol. Phosphopantothenate-cysteine ligase (EC 6.3.2.5), encoded by WP_008380717.1.

Raffinose Metabolism
- H2O + Raffinose -> D-Fructose + Melibiose in the cytosol. Raffinose hydrolyzing enzyme (EC 3.2.1.26), encoded by WP_096741464.1 or WP_096741946.1.

Alternate Carbon source
- H2O + Raffinose -> D-Fructose + Melibiose in the periplasm. Raffinose hydrolase (EC 3.2.1.26), encoded by WP_096741946.1.

Pentose and glucuronate interconversions
- H+ [extracellular space] + Ribitol [extracellular space] -> H+ [cytosol] + Ribitol [cytosol]. Ribitol transport in via proton symporter, no gene assigned.
- NAD+ + Ribitol <-> H+ + NADH + D-Ribulose in the cytosol. Ribitol dehydrogenase (EC 1.1.1.56), encoded by WP_096741886.1.

Secondary transporters
- H+ [extracellular space] + D-Sorbitol [extracellular space] -> H+ [cytosol] + D-Sorbitol [cytosol]. D sorbitol transport in via proton symport, no gene assigned.

Alanine, aspartate and glutamate metabolism
- Pyruvate + L-Serine <-> L-Alanine + Hydroxypyruvate in the cytosol. Serine-pyruvate aminotransferase (EC 2.6.1.51), no gene assigned.

Lipopolysaccharide biosynthesis
- DTDP-L-rhamnose + NADP+ <-> DTDP-4-dehydro-6-deoxy-L-mannose + H+ + NADPH in the cytosol. DTDP-4-dehydrorhamnose reductase (EC 1.1.1.133), no gene assigned.

Cofactor and Prosthetic Group Metabolism
- Hydrogen peroxide + Reduced thioredoxin -> 2 H2O + Oxidized thioredoxin in the cytosol. Hydrogen peroxide reductase (thioredoxin) (EC 1.11.1.16), encoded by WP_005228645.1 or (WP_005226227.1 and WP_026008043.1).

Glycine, serine, alanine, and threonine metabolism
- L-Allo-threonine -> Acetaldehyde + Glycine in the cytosol. L-allo-Threonine Aldolase (EC 4.1.2.5), encoded by WP_008379359.1.
- L-Threonine -> Acetaldehyde + Glycine in the cytosol. Threonine aldolase (EC 4.1.2.5), encoded by WP_008379359.1.

Tryptophan metabolism
- 2-Oxoglutarate + L-Tryptophan <-> L-Glutamate + Indolepyruvate in the cytosol. Tryptophan transaminase (EC 2.6.1.27), encoded by WP_060792671.1 or WP_086293775.1.

Aminosugar metabolism
- H2O + UDP-N-acetyl-D-glucosamine -> N-Acetyl-D-mannosamine + H+ + UDP in the cytosol. UDP-N-acetyl-D-glucosamine 2-epimerase (Hydrolysis) (EC 5.1.3.7), encoded by WP_096742581.1.

UREA CYCLE
- 2 H+ + H2O + Urea -> CO2 + 2 Ammonium in the cytosol. Urease (EC 3.5.1.5), encoded by WP_096741339.1.